One subsystem of Model Exported from COBRA Toolbox (emilpaulitz/PCM), a genome-scale metabolic model of an organism or community that the file does not name: 13 reactions and 6 genes.

- Diphosphate, Pyrophosphate + 1-(5-Phospho-D-ribosyl)-ATP + 3.83107 prot_G00295 -> Adenosine 5-triphosphate + 6 H+, proton + 5-Phosphoribosyl 1-pyrophosphate in the chloroplast. 1-(5-phospho-D-ribosyl)-ATP:diphosphate phospho-alpha-D-ribosyl-transferase (EC 2.4.2.17), encoded by ATYo_0_1G18770. Rhea 18473, 18474; KEGG R01071; MetaNetX MNXR153057.
- Adenosine 5-triphosphate + 6 H+, proton + 5-Phosphoribosyl 1-pyrophosphate + 3.83107 prot_G00295 -> Diphosphate, Pyrophosphate + 1-(5-Phospho-D-ribosyl)-ATP in the chloroplast. 1-(5-phospho-D-ribosyl)-ATP:diphosphate phospho-alpha-D-ribosyl-transferase (reversible) (EC 2.4.2.17), encoded by ATYo_0_1G18770. Rhea 18473, 18474; KEGG R01071; MetaNetX MNXR153057.
- Diphosphate, Pyrophosphate + 1-(5-Phospho-D-ribosyl)-ATP + 3.81934 prot_G00017 -> Adenosine 5-triphosphate + 6 H+, proton + 5-Phosphoribosyl 1-pyrophosphate in the chloroplast. 1-(5-phospho-D-ribosyl)-ATP:diphosphate phospho-alpha-D-ribosyl-transferase (EC 2.4.2.17), encoded by ATYo_0_1G52560. Rhea 18473, 18474; KEGG R01071; MetaNetX MNXR153057.
- Adenosine 5-triphosphate + 6 H+, proton + 5-Phosphoribosyl 1-pyrophosphate + 3.81934 prot_G00017 -> Diphosphate, Pyrophosphate + 1-(5-Phospho-D-ribosyl)-ATP in the chloroplast. 1-(5-phospho-D-ribosyl)-ATP:diphosphate phospho-alpha-D-ribosyl-transferase (reversible) (EC 2.4.2.17), encoded by ATYo_0_1G52560. Rhea 18473, 18474; KEGG R01071; MetaNetX MNXR153057.
- H2O, water + 1-(5-Phospho-D-ribosyl)-ATP + 0.447846 prot_standard -> Diphosphate, Pyrophosphate + 3 H+, proton + Phosphoribosyl-AMP in the chloroplast. Phosphoribosyl-ATP pyrophosphohydrolase (EC 3.6.1.31), no gene assigned. Rhea 22828, 22829; KEGG R04035; MetaNetX MNXR146121.
- alpha-Ketoglutarate, 2-Oxoglutarate + H+, proton + L-Histidinol phosphate + 0.0235844 prot_G00110 -> Glutamate + 3-(Imidazol-4-yl)-2-oxopropyl phosphate in the chloroplast. 5-Amino-2-oxopentanoate:2-oxoglutarate aminotransferase (EC 2.6.1.9), encoded by ATYo_0_1G64420. Rhea 23744, 23745; KEGG R03243; MetaNetX MNXR95852.
- Glutamate + 3-(Imidazol-4-yl)-2-oxopropyl phosphate + 0.00324095 prot_G00110 -> alpha-Ketoglutarate, 2-Oxoglutarate + H+, proton + L-Histidinol phosphate in the chloroplast. 5-Amino-2-oxopentanoate:2-oxoglutarate aminotransferase (reversible) (EC 2.6.1.9), encoded by ATYo_0_1G64420. Rhea 23744, 23745; KEGG R03243; MetaNetX MNXR95852.
- H2O, water + L-Histidinol phosphate + 0.447846 prot_standard -> Orthophosphate + 2 H+, proton + L-histidinol in the chloroplast. L-histidinol-phosphate phosphohydrolase (EC 3.1.3.15), no gene assigned. Rhea 14465, 14466; KEGG R03013; MetaNetX MNXR100642.
- H2O, water + Phosphoribosyl-AMP + 0.447846 prot_standard -> 5-(5-Phospho-D-ribosylaminoformimino)-1-(5-phosphoribosyl)-imidazole-4-carboxamide in the chloroplast. 1-(5-phospho-D-ribosyl)-AMP 1,6-hydrolase (EC 3.5.4.19), no gene assigned. Rhea 20049, 20050; KEGG R04037; MetaNetX MNXR146119.
- 5-(5-Phospho-D-ribosylaminoformimino)-1-(5-phosphoribosyl)-imidazole-4-carboxamide + 0.447846 prot_standard -> N-(5'-Phospho-D-1'-ribulosylformimino)-5-amino-1-(5''-phospho-D-ribosyl)-4-imidazolecarboxamide in the chloroplast. N-(5'-phospho-D-ribosylformimino)-5-amino-1- (5''-phospho-D-ribosyl)-4-imidazolecarboxamide ketol-isomerase; (EC 5.3.1.16), no gene assigned. Rhea 15469, 15470; KEGG R04640; MetaNetX MNXR103169.
- Glutamine + N-(5'-Phospho-D-1'-ribulosylformimino)-5-amino-1-(5''-phospho-D-ribosyl)-4-imidazolecarboxamide + 1.81741 prot_G01138 -> Glutamate + 3 H+, proton + D-erythro-1-(Imidazol-4-yl)glycerol 3-phosphate + 5-amino-1-(5-phospho-D-ribosyl)imidazole-4-carboxamide in the chloroplast. 5-[(5-phospho-1-deoxy-D-ribulos-1-ylamino)methylideneamino]-1-(5-phospho-beta-D-ribosyl)imidazole-4-carboxamide D-erythro-1-(imidazol-4-yl)glycerol 3-phosphate-lyase (L-glutamine-hydrolysing; 5-amino-1-(5-phospho-beta-D-ribosyl)imidazole-4-carboxamide-forming) (EC 4.3.2.10), encoded by ATYo_0_4G34250. Rhea 24793, 24794; KEGG R04558; MetaNetX MNXR188249.
- D-erythro-1-(Imidazol-4-yl)glycerol 3-phosphate + 0.00811194 prot_G00768 -> H2O, water + 3-(Imidazol-4-yl)-2-oxopropyl phosphate in the chloroplast. D-erythro-1-(Imidazol-4-yl)glycerol 3-phosphate hydro-lyase (EC 4.2.1.19), encoded by ATYo_0_3G31600. Rhea 11040, 11041; KEGG R03457; MetaNetX MNXR100813.
- D-erythro-1-(Imidazol-4-yl)glycerol 3-phosphate + 0.00680722 prot_G00974 -> H2O, water + 3-(Imidazol-4-yl)-2-oxopropyl phosphate in the chloroplast. D-erythro-1-(Imidazol-4-yl)glycerol 3-phosphate hydro-lyase (EC 4.2.1.19), encoded by ATYo_0_4G22190. Rhea 11040, 11041; KEGG R03457; MetaNetX MNXR100813.

Genes: ATYo_0_1G18770, ATYo_0_1G52560, ATYo_0_1G64420, ATYo_0_3G31600, ATYo_0_4G22190, ATYo_0_4G34250

Subsystem: MetaCyc:L-histidine biosynthesis